2702.151 (emmamglass/bacterialvaginosis_interactions): Selenocompound metabolism
Organism: Gardnerella vaginalis
4 reactions and 11 genes.
The model file names no subsystems; reactions are grouped by the subsystem or pathway that their identifiers have in BiGG, VMH, KEGG or MetaCyc, so a group may be only a fragment of its pathway.
Gene identifiers with a prefix, such as gva:HMPREF0424_0934, appear to be sequence matches in KEGG and can belong to other species.

reaction | equation | compartment | EC | gene rule | PMID
5-methyltetrahydropteroyltri-L-glutamate:L-selenohomocysteine Se-methyltransferase | Selenohomocysteine + 5-Methyltetrahydropteroyltri-L-glutamate ⇌ Tetrahydropteroyltri-L-glutamate + Selenomethionine | cytosol | 2.1.1.13, 2.1.1.14 | gva:HMPREF0424_0934 or daa:AKL17_2636 | -
Hydrogen selenide:NADP+ oxidoreductase | Selenite + 3 NADPH + 4 H+ ⇌ Selenide + 3 H2O + 3 NADP | cytosol | 1.8.1.-, 1.8.1.9 | sfu:Sfum_3874 or myv:G155_14230 or ffa:FFWV33_10370 or gva:HMPREF0424_0054 | -
methaneselenol:NADP+ oxidoreductase | Methylselenic acid + 2 NADPH + 3 H+ ⇌ Methaneselenol + 2 H2O + 2 NADP | cytosol | 1.8.1.9 | sfu:Sfum_3874 or myv:G155_14230 or ffa:FFWV33_10370 or gva:HMPREF0424_0054 | -
ATP:selenate adenylyltransferase | Selenate + ATP ⇌ PPi + Adenylylselenate | cytosol | 2.7.7.4 | abq:ABAZ39_06030 or rpe:RPE_1761 or pcay:FRD00_13355 or azt:TSH58p_03810 or pmob:HG718_01310 | -